One subsystem of Path2Models BMID000000140602, a genome-scale metabolic model of Burkholderia gladioli (strain BSR3): 15 reactions and 30 genes.
The model assigns no subsystems; reactions are grouped by the KEGG pathway of their KEGG reaction, so a group may be only a fragment of its pathway. Arrows are two-way because the pipeline did not curate directions.

1. O3-acetyl-L-serine:hydrogen-sulfide 2-amino-2-carboxyethyltransferase, EC 2.5.1.47, 2.5.1.49, 2.5.1.65, 4.2.99.8
   acetate + L-cysteine zwitterion <=> O-acetyl-L-serine zwitterion + hydrogen sulfide  (intracellular)
   Genes: bgla_1g09720 or bgla_1g16450 or bgla_1p1690 or MetaCyc_GHSQ_7510_MONOMER or MetaCyc_GHSQ_5325_MONOMER or MetaCyc_GHSQ_993_MONOMER or MetaCyc_GHSQ_1676_MONOMER
   KEGG R00897

2. acetyl-CoA:L-serine O-acetyltransferase, EC 2.3.1.30
   CoA + O-acetyl-L-serine zwitterion <=> acetyl-CoA(4-) + L-serine  (intracellular)
   Genes: bgla_1g26570 or bgla_2g01170 or MetaCyc_GHSQ_4082_MONOMER or MetaCyc_GHSQ_2708_MONOMER
   KEGG R00586

3. O4-succinyl-L-homoserine:hydrogen sulfide S-(3-amino-3-carboxypropyl)transferase, EC 2.5.1.-, 2.5.1.48, 4.2.99.9
   O-succinyl-L-homoserinate(1-) + hydrogen sulfide <=> homocysteine zwitterion + succinate(2-)  (intracellular)
   Genes: bgla_2g18050 or MetaCyc_GHSQ_5777_MONOMER
   KEGG R01288

4. Taurine, 2-oxoglutarate:O2 oxidoreductase (sulfite-forming), EC 1.14.11.17
   CO(2) + ammonioacetaldehyde + succinate(2-) + HSO(3)(-) <=> 2-oxoglutarate + taurine + dioxygen  (intracellular)
   Genes: bgla_2g15270 or MetaCyc_GHSQ_5498_MONOMER
   KEGG R05320

5. methanesulfonate,NADH:oxygen oxidoreductase, EC 1.14.13.111
   H2O + formaldehyde + NAD(+) + HSO(3)(-) <=> H(+) + NADH(2-) + methanesulfonate + dioxygen  (intracellular)
   Genes: MetaCyc_GHSQ_7256_MONOMER or MetaCyc_GHSQ_6293_MONOMER or MetaCyc_GHSQ_2007_MONOMER
   KEGG R09513

6. alkanesulfonate, reduced-FMN:oxygen oxidoreductase, EC 1.14.14.5
   2 H(+) + H2O + aldehyde + flavin mononucleotide + HSO(3)(-) <=> FMNH2 + dioxygen + an alkanesulfonate  (intracellular)
   Genes: MetaCyc_GHSQ_7256_MONOMER or MetaCyc_GHSQ_6293_MONOMER or MetaCyc_GHSQ_2007_MONOMER
   KEGG R07210

7. hydrogen-sulfide:NADP+ oxidoreductase, EC 1.8.1.2, 1.8.2.2
   3 H2O + 3 NADP(+) + hydrogen sulfide <=> 3 H(+) + 3 NADPH + HSO(3)(-)  (intracellular)
   Genes: bgla_1g31690 or bgla_2g04510 or bgla_2g16770 or MetaCyc_GHSQ_4417_MONOMER or MetaCyc_GHSQ_3235_MONOMER
   KEGG R00858

8. adenosine 3',5'-bisphosphate,sulfite:oxidized-thioredoxin oxidoreductase (3'-phosphoadenosine-5'-phosphosulfate -forming), EC 1.8.4.8
   H(+) + thioredoxin disulfide + adenosine 3',5'-bisphosphate + HSO(3)(-) <=> thioredoxin + 3'-phosphoadenosine-5'-phosphosulfate  (intracellular)
   Genes: bgla_1g31670 or MetaCyc_GHSQ_4417_MONOMER or MetaCyc_GHSQ_3235_MONOMER
   KEGG R02021

9. ATP:adenylylsulfate 3'-phosphotransferase, EC 2.7.1.25
   H(+) + 3'-phosphoadenosine-5'-phosphosulfate + ADP <=> adenosine 5'-phosphosulfate + ATP  (intracellular)
   Genes: bgla_2g11990 or MetaCyc_GHSQ_5169_MONOMER
   KEGG R00509

10. ATP:sulfate adenylyltransferase, EC 2.7.7.4
   H(+) + ATP + sulfate <=> diphosphate(3-) + adenosine 5'-phosphosulfate  (intracellular)
   Genes: bgla_1g31650 or bgla_1g31660 or MetaCyc_GHSQ_3231_MONOMER or MetaCyc_GHSQ_3232_MONOMER
   KEGG R00529

11. 3'-Phospho-5'-adenylyl sulfate 3'-phosphohydrolase, EC 3.1.3.7
   H2O + 3'-phosphoadenosine-5'-phosphosulfate <=> adenosine 5'-phosphosulfate + phosphate  (intracellular)
   Genes: bgla_2g11990
   KEGG R00508

12. ADP:sulfate adenylyltransferase, EC 2.7.7.5
   H(+) + sulfate + ADP <=> adenosine 5'-phosphosulfate + phosphate  (intracellular)
   Genes: bgla_1g31650 or bgla_1g31660
   KEGG R00530

13. Adenylylsulfate sulfohydrolase, EC 3.6.2.1
   H2O + adenosine 5'-phosphosulfate <=> 2 H(+) + AMP + sulfate  (intracellular)
   Genes: bgla_1g31650 or bgla_1g31660
   KEGG R00531

14. Hydrogen-sulfide:ferredoxin oxidoreductase, EC 1.8.7.1
   8 H(+) + 3 reduced ferredoxin + HSO(3)(-) <=> 3 oxidized ferredoxin + 3 H2O + hydrogen sulfide  (intracellular)
   Genes: bgla_1g31690 or bgla_2g04510 or bgla_2g16770 or MetaCyc_GHSQ_4417_MONOMER or MetaCyc_GHSQ_3235_MONOMER
   KEGG R00859

15. hydrogen-sulfide:acceptor oxidoreductase, EC 1.8.99.1
   3 H2O + hydrogen sulfide + an oxidized electron acceptor <=> 6 H(+) + AH2 + HSO(3)(-)  (intracellular)
   Genes: bgla_1g31690 or bgla_2g04510 or bgla_2g16770 or MetaCyc_GHSQ_4417_MONOMER or MetaCyc_GHSQ_3235_MONOMER
   KEGG R00861

Subsystem: Sulfur metabolism